AGORA2 Escherichia coli P0302293 2: genome-scale metabolic model of Escherichia coli P0302293 2 (version 2.01)
AGORA2 reconstructs the metabolism of human-associated microbes: drafts from KBase/ModelSEED refined with the DEMETER pipeline (Heinken et al. 2023, PMID 36658342).

The model has 3202 reactions, 2617 metabolites and 917 genes. Metabolites by compartment: cytosol 1505, extracellular space 556, periplasm 556.

Subsystems (reactions, genes):
- Transport, periplasmatic: 1146, 0
- Exchange/demand reaction: 578, 103
- Glycerophospholipid metabolism: 190, 28
- Drug metabolism: 185, 4
- Fatty acid synthesis: 127, 10
- Nucleotide interconversion: 77, 47
- Reactions with no subsystem: 38, 12
- Cell wall biosynthesis: 36, 23
- Arginine and proline metabolism: 35, 29
- Glycolysis/gluconeogenesis: 33, 41
- Lipopolysaccharide biosynthesis: 30, 21
- Valine, leucine, and isoleucine metabolism: 29, 28
- Ubiquinone and other terpenoid-quinone biosynthesis: 28, 17
- Phenylalanine metabolism: 27, 28
- Pentose phosphate pathway: 27, 22
- Citric acid cycle: 25, 33
- Pyruvate metabolism: 24, 36
- Folate metabolism: 24, 19
- Pyrimidine synthesis: 23, 17
- Glycine, serine, alanine, and threonine metabolism: 21, 26
- Methionine and cysteine metabolism: 20, 22
- Vitamin B12 metabolism: 20, 11
- Starch and sucrose metabolism: 20, 15
- Peptide metabolism: 18, 8
- NAD metabolism: 18, 16
- Fructose and mannose metabolism: 18, 16
- Biotin metabolism: 17, 9
- Glyoxylate and dicarboxylate metabolism: 17, 25
- Tyrosine metabolism: 16, 16
- Pentose and glucuronate interconversions: 16, 15
- Terpenoid backbone biosynthesis: 16, 9
- Lysine metabolism: 15, 11
- Purine catabolism: 15, 16
- Aminosugar metabolism: 14, 13
- Thiamine metabolism: 14, 14
- Vitamin B2 metabolism: 14, 13
- Vitamin B6 metabolism: 13, 12
- Purine synthesis: 13, 12
- CoA synthesis: 12, 11
- Histidine metabolism: 12, 9
- Pyrimidine catabolism: 12, 7
- Propanoate metabolism: 11, 14
- Glutamate metabolism: 11, 23
- Tryptophan metabolism: 11, 12
- Galactose metabolism: 11, 11
- Fatty acid oxidation: 10, 7
- Alanine and aspartate metabolism: 10, 13
- Butanoate metabolism: 9, 8
- Heme synthesis: 9, 8
- Glutathione metabolism: 8, 13
- Sulfur metabolism: 8, 10
- Urea cycle: 7, 10
- Ascorbate and aldarate metabolism: 6, 4
- Nitrogen metabolism: 6, 3
- Unassigned: 5, 3
- Nucleotide salvage pathway: 4, 4
- Others: 4, 4
- Cholesterol metabolism: 4, 3
- Bile acid metabolism: 3, 0
- Tetrahydrobiopterin metabolism: 3, 2
- Plant polysaccharide degradation: 3, 1
- Inositol phosphate metabolism: 3, 1
- ROS detoxification: 3, 6
- Aminobenzoate degradation: 2, 2
- Beta-alanine metabolism: 2, 2
- Biosynthesis of siderophore group nonribosomal peptides: 2, 2
- Nucleotide sugar metabolism: 2, 6
- tRNA Charging: 2, 2
- Carbon fixation pathways in prokaryotes: 1, 2
- Benzoate degradation: 1, 0
- Transport, extracellular: 1, 0
- Heparan sulfate degradation: 1, 2
- Miscellaneous: 1, 2
- Squalene and cholesterol synthesis: 1, 1
- Oxidative phosphorylation: 1, 1
- Lipoate metabolism: 1, 2
- Selenoamino acid metabolism: 1, 1
- Naphthalene degradation: 1, 1